Citric acid cycle in Actinomyces massiliensis 4401292
Subsystem of AGORA2 Actinomyces massiliensis 4401292, a genome-scale metabolic model of Actinomyces massiliensis 4401292, version 2.01. It holds 17 reactions and 9 genes.

reaction | equation | compartment | EC | gene rule | PMID
aconitase (half-reaction A, Citrate hydro-lyase) | Citrate ⇌ cis-Aconitate + H2O | cytosol | 4.2.1.3 | W5W_RS0110410 and unknown gene | -
aconitase (half-reaction B, Isocitrate hydro-lyase) | cis-Aconitate + H2O ⇌ Isocitrate | cytosol | 4.2.1.3 | W5W_RS0110410 and unknown gene | -
isocitrate dehydrogenase NAD | Isocitrate + NAD+ ⇌ 2-Oxoglutarate + CO2 + NADH | cytosol | 1.1.1.41 | - | -
isocitrate dehydrogenase (NADP) | Isocitrate + NADP+ ⇌ 2-Oxoglutarate + CO2 + NADPH | cytosol | 1.1.1.42 | - | -
2-oxoglutarate dehydrogenase | 2-Oxoglutarate + H+ + Thiamine diphosphate → 3-Carboxy-1-hydroxypropyl-ThPP + CO2 | cytosol | 1.2.4.2 | W5W_RS0113535 | -
3-Carboxy-1-hydroxypropyl-ThPP:lipoamide | 3-Carboxy-1-hydroxypropyl-ThPP + lipoamide ⇌ S-Succinyldihydrolipoamide + Thiamine diphosphate | cytosol | 1.2.4.2 | W5W_RS0113535 | -
Oxaloacetate synthase, reversible | Citrate + CoA + H+ ⇌ Acetyl-CoA + H2O + Oxaloacetate | cytosol | 2.3.3.1, 2.3.3.3, 4.1.3.7 | W5W_RS15035 | -
Malate Dehydrogenase | L-malate + NAD+ ⇌ H+ + NADH + Oxaloacetate | cytosol | 1.1.1.299, 1.1.1.37 | W5W_RS0113835 | -
phosphoenolpyruvate carboxykinase | ATP + Oxaloacetate ⇌ ADP + CO2 + Phosphoenolpyruvate | cytosol | 4.1.1.49 | - | -
succinate dehyrdogenase | FADH2 + Ubiquinone-8 ⇌ FAD + Ubiquinol-8 | cytosol | 1.3.99.1 | W5W_RS0106180 and W5W_RS0106175 | -
fumarate reductase | Fumarate + Menaquinol 8 → Menaquinone 8 + Succinate | cytosol | 1.3.99.1 | W5W_RS0106175 or (W5W_RS0106180 and W5W_RS0106175) | -
succinate dehydrogenase | FAD + Succinate ⇌ FADH2 + Fumarate | cytosol | 1.3.5.2 | W5W_RS0106180 and unknown gene and W5W_RS0106175 | -
fumarate reductase | 2-Demethylmenaquinol 8 + Fumarate → 2-Demethylmenaquinone 8 + Succinate | cytosol | 1.3.99.1 | W5W_RS0106175 or (W5W_RS0106180 and W5W_RS0106175) | -
succinate dehydrogenase (irreversible) | Ubiquinone-8 + Succinate → Fumarate + Ubiquinol-8 | cytosol | 1.3.5.2 | W5W_RS0106175 or (W5W_RS0106175 and W5W_RS0106180) | -
fumarate reductase | Fumarate + Ubiquinol-8 → Ubiquinone-8 + Succinate | cytosol | 1.3.99.1 | - | -
succinyl-CoA synthetase (ADP-forming) | ATP + CoA + Succinate ⇌ ADP + phosphate + Succinyl-CoA | cytosol | 6.2.1.5 | W5W_RS0113795 and W5W_RS0113790 | -
Fumarase | Fumarate + H2O ⇌ L-malate | cytosol | 4.2.1.2 | W5W_RS0114180 | -